Aminobenzoate degradation in Escherichia coli ARS4 2123
Subsystem of AGORA2 Escherichia coli ARS4 2123, a genome-scale metabolic model of Escherichia coli ARS4 2123, version 2.01. It holds 4 reactions and 6 genes.

1. 4 hydroxybenzoate carboxy lyase phenol forming
   4-hydroxybenzoate + H+ <=> CO2 + Phenol  (cytosol)
   Genes: ECARS42123_RS01710
   MetaNetX MNXR7063

2. 4-Nitrophenyl phosphate phosphohydrolase, EC 3.1.3.1, 3.1.3.2, 3.1.3.41
   4-nitrophenyl phosphate(2-) + H2O => H+ + phosphate + 4-Hydroxynitrobenzene, p-Nitrophenol  (cytosol)
   Genes: (ECARS42123_RS20955 or WP_000814389.1) or WP_000114251.1
   MetaNetX MNXR6332

3. ATP:anthranilate N-adenylyltransferase
   anthranilate + ATP <=> N-Adenylylanthranilate + Diphosphate  (cytosol)
   Genes: ECARS42123_RS21940

4. Acylamide aminohydrolase, EC 3.5.1.4
   Benzamide + H2O => benzoate + Ammonium  (cytosol)
   Genes: ECARS42123_RS21690
   MetaNetX MNXR93869